A KEGG organism pathway
Organism: Carnobacterium sp. PL17GRE32 (Prokaryotes > Bacteria > Bacilli > Carnobacterium)
Derived from the reference map by orthology, which does not show that the pathway is active here.

Reactions
  Pyruvate => (S)-2-Acetolactate. (S)-2-Acetolactate + CO2 <=> 2 Pyruvate (R00226, EC 2.2.1.6). Catalysed by acetolactate synthase I/II/III large subunit: ilvB (FPV25_03970); acetolactate synthase I/III small subunit: FPV25_03975.
  (S)-2-Acetolactate => (R)-Acetoin. (S)-2-Acetolactate <=> (R)-Acetoin + CO2 (R02948, EC 4.1.1.5). Catalysed by acetolactate decarboxylase: budA (FPV25_05505).

Name of this pathway: C5-Branched dibasic acid metabolism - Carnobacterium sp. PL17GRE32
KEGG pathway carn00660
Class: Metabolism > Carbohydrate metabolism
